AGORA2 Streptococcus agalactiae GB00535: Squalene and cholesterol synthesis
Organism: Streptococcus agalactiae GB00535
7 reactions and 14 genes.

1. (2E,6E)-farnesyl-diphosphate diphosphate-lyase(alpha-farnesene-forming)
   Farnesyl diphosphate <=> alpha-Farnesene + Diphosphate  (cytosol)
   Genes: SAG0325_RS112105 or WP_001269904.1

2. Hydroxymethylglutaryl CoA reductase (ir), EC 1.1.1.88
   2 H+ + Hydroxymethylglutaryl-CoA + 2 NADH => CoA + (R)-mevalonate + 2 NAD+  (cytosol)
   Genes: SAG0325_RS112415
   MetaNetX MNXR14942

3. Mevalonate Kinase (ATP) Cytosol
   ATP + (R)-mevalonate => (R)-5-phosphonatomevalonate(3-) + ADP + H+  (cytosol)
   Genes: (SAG0325_RS112370 or WP_000659719.1) or (SAG0325_RS113070 or WP_000164273.1)
   MetaNetX MNXR3507

4. Phosphomevalonate Kinase, Cytosol
   (R)-5-phosphonatomevalonate(3-) + ATP => (R)-5-Diphosphomevalonate + ADP  (cytosol)
   Genes: WP_000241520.1 or SAG0325_RS112380
   MetaNetX MNXR69766

5. Diphosphomevalonate Decarboxylase, Cytosol
   (R)-5-Diphosphomevalonate + ATP => ADP + CO2 + Isopentenyl diphosphate + phosphate  (cytosol)
   Genes: WP_000348826.1 or SAG0325_RS112375
   MetaNetX MNXR68753

6. Isopentenyl-Diphosphate D-Isomerase, EC 5.3.3.2
   Isopentenyl diphosphate <=> Dimethylallyl diphosphate  (cytosol)
   Genes: SAG0325_RS112385
   Rhea 23287; KEGG R01123; MetaNetX MNXR100796

7. Hydroxymethylglutaryl CoA synthase, EC 2.3.3.10
   CoA + H+ + Hydroxymethylglutaryl-CoA <=> Acetoacetyl-CoA + Acetyl-CoA + H2O  (cytosol)
   Genes: SAG0325_RS112420 or WP_001244949.1
   MetaNetX MNXR100660

Genes: WP_000348826.1, SAG0325_RS112375, SAG0325_RS112105, WP_001269904.1, SAG0325_RS112415, SAG0325_RS112420, WP_001244949.1, SAG0325_RS112385, SAG0325_RS112370, WP_000659719.1, SAG0325_RS113070, WP_000164273.1, WP_000241520.1, SAG0325_RS112380